# Cardiolipin Biosynthesis CL(18:1(9Z)/20:5(5Z,8Z,11Z,14Z,17Z)/22:5(4Z,7Z,10Z,13Z,16Z)/22:5(4Z,7Z,10Z,13Z,16Z)) (PW217573)

Organism: Homo sapiens
Category: Metabolic

## Summary
Cardiolipin (CL) is an important component of the inner mitochondrial membrane where it constitutes about 20% of the total lipid composition. It is essential for the optimal function of numerous enzymes that are involved in mitochondrial energy metabolism (Wikipedia). Cardiolipin biosynthesis occurs mainly in the mitochondria, but there also exists an alternative synthesis route for CDP-diacylglycerol that takes place in the endoplasmic reticulum. This second route may supplement this pathway. All membrane-localized enzymes are coloured dark green in the image. First, dihydroxyacetone phosphate (or glycerone phosphate) from glycolysis is used by the cytosolic enzyme glycerol-3-phosphate dehydrogenase [NAD(+)] to synthesize sn-glycerol 3-phosphate. Second, the mitochondrial outer membrane enzyme glycerol-3-phosphate acyltransferase esterifies an acyl-group to the sn-1 position of sn-glycerol 3-phosphate to form 1-acyl-sn-glycerol 3-phosphate (lysophosphatidic acid or LPA). Third, the enzyme 1-acyl-sn-glycerol-3-phosphate acyltransferase converts LPA into phosphatidic acid (PA or 1,2-diacyl-sn-glycerol 3-phosphate) by esterifying an acyl-group to the sn-2 position of the glycerol backbone. PA is then transferred to the inner mitochondrial membrane to continue cardiolipin synthesis. Fourth, magnesium-dependent phosphatidate cytidylyltransferase catalyzes the conversion of PA into CDP-diacylglycerol. Fifth, CDP-diacylglycerol--glycerol-3-phosphate 3-phosphatidyltransferase synthesizes phosphatidylglycerophosphate (PGP). Sixth, phosphatidylglycerophosphatase and protein-tyrosine phosphatase dephosphorylates PGP to form phosphatidylglycerol (PG). Last, cardiolipin synthase catalyzes the synthesis of cardiolipin by transferring a phosphatidyl group from a second CDP-diacylglycerol to PG. It requires a divalent metal cation cofactor.

## Proteins
Glycerol-3-phosphate dehydrogenase [NAD(+)], cytoplasmic (GPD1, P21695); 1-Acyl-sn-glycerol-3-phosphate acyltransferase epsilon (AGPAT5, Q9NUQ2); Phosphatidate cytidylyltransferase 2 (CDS2, O95674); CDP-diacylglycerol--glycerol-3-phosphate 3-phosphatidyltransferase, mitochondrial (PGS1, Q32NB8); Phosphatidylglycerophosphatase and protein-tyrosine phosphatase 1 (PTPMT1, Q8WUK0); Cardiolipin synthase (CRLS1, Q9UJA2); Glycerol-3-phosphate acyltransferase

## Genes in the diagram
GPAM

## Metabolites
CDP-DG(18:1(9Z)/20:5(5Z,8Z,11Z,14Z,17Z)); CDP-DG(22:5(4Z,7Z,10Z,13Z,16Z)/22:5(4Z,7Z,10Z,13Z,16Z)); Coenzyme A; Cytidine monophosphate; Cytidine triphosphate; Dihydroxyacetone phosphate; Eicosapentaenoyl-CoA; Glycerol 3-phosphate; Hydrogen Ion; LysoPA(18:1(9Z)/0:0); NAD; NADH; Oleoyl-CoA; PA(18:1(9Z)/20:5(5Z,8Z,11Z,14Z,17Z)); PG(16:0/16:0); PGP(18:1(9Z)/20:5(5Z,8Z,11Z,14Z,17Z)); Phosphate; Pyrophosphate; Water

## Reactions among these elements
1. Dihydroxyacetone phosphate + NADH => Glycerol 3-phosphate + NAD; catalysed by Glycerol-3-phosphate dehydrogenase [NAD(+)], cytoplasmic (GPD1)
2. CDP-DG(18:1(9Z)/20:5(5Z,8Z,11Z,14Z,17Z)) + Glycerol 3-phosphate => PGP(18:1(9Z)/20:5(5Z,8Z,11Z,14Z,17Z)) + Cytidine monophosphate; catalysed by CDP-diacylglycerol--glycerol-3-phosphate 3-phosphatidyltransferase, mitochondrial
3. Oleoyl-CoA + Glycerol 3-phosphate => Coenzyme A + LysoPA(18:1(9Z)/0:0); catalysed by Glycerol-3-phosphate acyltransferase (GPAM), glycerol-3-phosphate acyltransferase
4. LysoPA(18:1(9Z)/0:0) + Eicosapentaenoyl-CoA => Coenzyme A + PA(18:1(9Z)/20:5(5Z,8Z,11Z,14Z,17Z)); catalysed by 1-Acyl-sn-glycerol-3-phosphate acyltransferase epsilon

## References
PMID 16678169, PMID 21173190, PMID 22409430, PMID 18238778, PMID 16460752